One subsystem of unknown_taxon_SEED_model (freiburgermsu/CommScores), a genome-scale metabolic model of an organism or community that the file does not name: 6 reactions and 8 genes.
The model file names no subsystems; reactions are grouped by the subsystem or pathway that their identifiers have in BiGG, VMH, KEGG or MetaCyc, so a group may be only a fragment of its pathway.

1. galactarate hydro lyase 5 dehydro 4 deoxy D glucarate forming, EC 4.2.1.42
   D-Mucic acid -> H2O + 5-Dehydro-4-deoxy-D-glucarate  (cytosol)
   Genes: KA_S6_assembly.RAST.CDS.3491 or KA_S6_assembly.RAST.CDS.3491_mRNA

2. 5-Dehydro-4-deoxy-D-glucarate tartronate-semialdehyde-lyase, EC 4.1.2.20
   5-Dehydro-4-deoxy-D-glucarate <-> Pyruvate + Tartronate semialdehyde  (cytosol)
   Genes: KA_S6_assembly.RAST.CDS.3493 or KA_S6_assembly.RAST.CDS.3493_mRNA

3. rxn02346, EC 4.1.2.20
   Pyruvate + Tartronate semialdehyde <-> 2-Dehydro-3-deoxy-D-glucarate  (cytosol)
   Genes: KA_S6_assembly.RAST.CDS.3493 or KA_S6_assembly.RAST.CDS.3493_mRNA

4. D-glucarate hydro-lyase, EC 4.2.1.40
   D-Glucarate -> H2O + 2-Dehydro-3-deoxy-D-glucarate  (cytosol)
   Genes: KA_S6_assembly.RAST.CDS.1971 or KA_S6_assembly.RAST.CDS.1971_mRNA

5. L-ascorbate 6-phosphate lactonase, EC 3.1.1.-
   H2O + L-Ascorbate 6-phosphate -> 3-keto-L-gulonate-6-phosphate  (cytosol)
   Genes: KA_S6_assembly.RAST.CDS.2257 or KA_S6_assembly.RAST.CDS.2257_mRNA

6. D-Glucarate hydro-lyase, EC 4.2.1.40
   D-Glucarate -> H2O + 5-Dehydro-4-deoxy-D-glucarate  (cytosol)
   Genes: KA_S6_assembly.RAST.CDS.1971 or KA_S6_assembly.RAST.CDS.1971_mRNA

Genes: KA_S6_assembly.RAST.CDS.3491, KA_S6_assembly.RAST.CDS.3491_mRNA, KA_S6_assembly.RAST.CDS.1971, KA_S6_assembly.RAST.CDS.1971_mRNA, KA_S6_assembly.RAST.CDS.2257, KA_S6_assembly.RAST.CDS.2257_mRNA, KA_S6_assembly.RAST.CDS.3493, KA_S6_assembly.RAST.CDS.3493_mRNA

Subsystem: Ascorbate and aldarate metabolism